Pathway: Biosynthesis of amino acids - Oreochromis niloticus (Nile tilapia)
KEGG pathway onl01230
Organism: Oreochromis niloticus (Nile tilapia) (Eukaryotes > Animals > Fishes > other Teleostei)
Projected from a reference pathway through KEGG orthologs, so not all of it need apply to this organism.
Class: Pathway map

This map presents a modular architecture of the biosynthesis pathways of twenty amino acids, which may be viewed as consisting of the core part and its extensions. The core part is the KEGG module for conversion of three-carbon compounds from glyceraldehyde-3P to pyruvate, together with the pathways around serine and glycine. This KEGG module is the most conserved one in the KEGG MODULE database and is found in almost all the completely sequenced genomes. The extensions are the pathways containing the reaction modules RM001, RM033, RM032, and RM002 for biosynthesis of branched-chain amino acids (left) and basic amino acids (bottom), and the pathways for biosynthesis of histidine and aromatic amino acids (top right). It is interesting to note that the so-called essential amino acids that cannot be synthesized in human and other organisms generally appear in these extensions. Furthermore, the bottom extension of basic amino acids appears to be most divergent containing multiple pathways for lysine biosynthesis and multiple gene sets for arginine biosynthesis.

Glycolysis, core module involving three-carbon compounds (module M00002, complete in this genome):
1) Glycerone phosphate <=> D-Glyceraldehyde 3-phosphate. D-Glyceraldehyde 3-phosphate <=> Glycerone phosphate (R01015, EC 5.3.1.1). Catalysed by triosephosphate isomerase (TIM): tpi (100534540), 100690935, tpi1a (100696029).
2) D-Glyceraldehyde 3-phosphate <=> 3-Phospho-D-glyceroyl phosphate. D-Glyceraldehyde 3-phosphate + Orthophosphate + NAD+ <=> 3-Phospho-D-glyceroyl phosphate + NADH + H+ (R01061, EC 1.2.1.12). Catalysed by glyceraldehyde 3-phosphate dehydrogenase (phosphorylating): 100696823, gapdh (100704894).
3) 3-Phospho-D-glyceroyl phosphate <=> 3-Phospho-D-glycerate. ATP + 3-Phospho-D-glycerate <=> ADP + 3-Phospho-D-glyceroyl phosphate (R01512, EC 2.7.2.3). Catalysed by phosphoglycerate kinase: pgk1 (100701118).
4) 3-Phospho-D-glycerate <=> 2-Phospho-D-glycerate. 2-Phospho-D-glycerate <=> 3-Phospho-D-glycerate (R01518, EC 5.4.2.11). Catalysed by 2,3-bisphosphoglycerate-dependent phosphoglycerate mutase: pgam1b (100534541), pgam2 (100691625), 100692737.
5) 2-Phospho-D-glycerate <=> Phosphoenolpyruvate. 2-Phospho-D-glycerate <=> Phosphoenolpyruvate + H2O (R00658, EC 4.2.1.11). Catalysed by enolase 1/2/3: eno2 (100690209), 100696295, eno3 (100699677), eno1b (100700133), eno1a (100701182); enolase 4: eno4 (100698353).
6) Phosphoenolpyruvate => Pyruvate. ATP + Pyruvate <=> ADP + Phosphoenolpyruvate (R00200, EC 2.7.1.40). Catalysed by pyruvate kinase: pkmb (100534543), pkma (100709925), pklr (100711399).

Urea cycle (module M00029, complete in this genome):
1) Ammonia => Carbamoyl phosphate. 2 ATP + Ammonia + CO2 + H2O <=> 2 ADP + Orthophosphate + Carbamoyl phosphate (R00149, EC 6.3.4.16). Catalysed by carbamoyl-phosphate synthase (ammonia): cps1 (100696002).
2) Carbamoyl phosphate + L-Ornithine => L-Citrulline. Carbamoyl phosphate + L-Ornithine <=> Orthophosphate + L-Citrulline (R01398, EC 2.1.3.3). Catalysed by ornithine carbamoyltransferase: otc (100708459).
3) L-Citrulline + L-Aspartate => N-(L-Arginino)succinate. ATP + L-Citrulline + L-Aspartate <=> AMP + Diphosphate + N-(L-Arginino)succinate (R01954, EC 6.3.4.5). Catalysed by argininosuccinate synthase: ass1 (100701548).
4) N-(L-Arginino)succinate => L-Arginine + Fumarate. N-(L-Arginino)succinate <=> Fumarate + L-Arginine (R01086, EC 4.3.2.1). Catalysed by argininosuccinate lyase: asl (100698403).
5) L-Arginine => L-Ornithine + Urea. L-Arginine + H2O <=> L-Ornithine + Urea (R00551, EC 3.5.3.1). Catalysed by arginase: arg2 (100700368), arg1 (100706482).

Pentose phosphate pathway, non-oxidative phase, fructose-6P => ribose-5P (module M00007, complete in this genome):
1) D-Fructose 6-phosphate + D-Glyceraldehyde 3-phosphate <=> D-Erythrose 4-phosphate + D-Xylulose 5-phosphate (R01067, EC 2.2.1.1). Catalysed by transketolase: tktb (100534545), 100691863, tkt (100710574).
2) D-Erythrose 4-phosphate + D-Fructose 6-phosphate <=> Sedoheptulose 7-phosphate + D-Glyceraldehyde 3-phosphate. Sedoheptulose 7-phosphate + D-Glyceraldehyde 3-phosphate <=> D-Erythrose 4-phosphate + D-Fructose 6-phosphate (R08575, EC 2.2.1.2). Catalysed by transaldolase: taldo1 (100701115).
3) Sedoheptulose 7-phosphate + D-Glyceraldehyde 3-phosphate <=> D-Ribose 5-phosphate + D-Xylulose 5-phosphate (R01641, EC 2.2.1.1). Catalysed by transketolase: tktb, 100691863, tkt.
4) D-Xylulose 5-phosphate <=> D-Ribulose 5-phosphate. D-Ribulose 5-phosphate <=> D-Xylulose 5-phosphate (R01529, EC 5.1.3.1). Catalysed by ribulose-phosphate 3-epimerase: rpe (100692108).
5) D-Ribulose 5-phosphate <=> D-Ribose 5-phosphate. D-Ribose 5-phosphate <=> D-Ribulose 5-phosphate (R01056, EC 5.3.1.6). Catalysed by ribose 5-phosphate isomerase A: rpia (100691813).

Citrate cycle, first carbon oxidation, oxaloacetate => 2-oxoglutarate (module M00010, complete in this genome):
1) Oxaloacetate + Acetyl-CoA => Citrate. Citrate + CoA <=> Acetyl-CoA + H2O + Oxaloacetate (R00351, EC 2.3.3.1). Catalysed by citrate synthase: cs (100708317).
2) Citrate => Isocitrate. Citrate <=> cis-Aconitate + H2O (R01325, EC 4.2.1.3). Catalysed by aconitate hydratase: aco1 (100690705), aco2 (100698186). Then: Isocitrate <=> cis-Aconitate + H2O (R01900, EC 4.2.1.3). Catalysed by aconitate hydratase: aco1, aco2. Alternatively: Citrate <=> Isocitrate (R01324, EC 4.2.1.3). Catalysed by aconitate hydratase: aco1, aco2.
3) Isocitrate => 2-Oxoglutarate. Isocitrate + NADP+ <=> Oxalosuccinate + NADPH + H+ (R01899, EC 1.1.1.42). Catalysed by isocitrate dehydrogenase: idh1 (100690661), 100702411, idh2 (100707874). Then: Oxalosuccinate <=> 2-Oxoglutarate + CO2 (R00268, EC 1.1.1.42). Catalysed by isocitrate dehydrogenase: idh1, 100702411, idh2. Alternatively: Isocitrate + NADP+ <=> 2-Oxoglutarate + CO2 + NADPH + H+ (R00267, EC 1.1.1.42). Catalysed by isocitrate dehydrogenase: idh1, 100702411, idh2. Alternatively: Isocitrate + NAD+ <=> 2-Oxoglutarate + CO2 + NADH + H+ (R00709, EC 1.1.1.41). Catalysed by isocitrate dehydrogenase (NAD+): idh3a (100691871), 100692119, 100692487, idh3g (100707459), idh3b (100711999).

Serine biosynthesis, glycerate-3P => serine (module M00020, complete in this genome):
1) 3-Phospho-D-glycerate <=> 3-Phosphonooxypyruvate. 3-Phospho-D-glycerate + NAD+ <=> 3-Phosphonooxypyruvate + NADH + H+ (R01513, EC 1.1.1.95). Catalysed by D-3-phosphoglycerate dehydrogenase / 2-oxoglutarate reductase: phgdh (100697876).
2) 3-Phosphonooxypyruvate <=> O-Phospho-L-serine. O-Phospho-L-serine + 2-Oxoglutarate <=> 3-Phosphonooxypyruvate + L-Glutamate (R04173, EC 2.6.1.52). Catalysed by phosphoserine aminotransferase: psat1 (100695776).
3) O-Phospho-L-serine => L-Serine. O-Phospho-L-serine + H2O <=> L-Serine + Orthophosphate (R00582, EC 3.1.3.3). Catalysed by phosphoserine phosphatase: psph (100692498).

Proline biosynthesis, glutamate => proline (module M00015, complete in this genome):
1) L-Glutamate => L-Glutamyl 5-phosphate. ATP + L-Glutamate <=> ADP + L-Glutamyl 5-phosphate (R00239, EC 2.7.2.11). Catalysed by delta-1-pyrroline-5-carboxylate synthetase: 100697766, aldh18a1 (100705401).
2) L-Glutamyl 5-phosphate => L-Glutamate 5-semialdehyde. L-Glutamate 5-semialdehyde + Orthophosphate + NADP+ <=> L-Glutamyl 5-phosphate + NADPH + H+ (R03313, EC 1.2.1.41). Catalysed by delta-1-pyrroline-5-carboxylate synthetase: 100697766, aldh18a1.
3) L-Glutamate 5-semialdehyde => (S)-1-Pyrroline-5-carboxylate. L-Glutamate 5-semialdehyde <=> (S)-1-Pyrroline-5-carboxylate + H2O (R03314). Non-enzymatic.
4) (S)-1-Pyrroline-5-carboxylate => L-Proline. L-Proline + NADP+ <=> (S)-1-Pyrroline-5-carboxylate + NADPH + H+ (R01251, EC 1.5.1.2). Catalysed by pyrroline-5-carboxylate reductase: pycr3 (100690220), pycr1a (100701200), pycr1b (100703740).

Cysteine biosynthesis, homocysteine + serine => cysteine (module M00338, complete in this genome):
1) L-Serine + L-Homocysteine => L-Cystathionine. L-Serine + L-Homocysteine <=> L-Cystathionine + H2O (R01290, EC 4.2.1.22). Catalysed by cystathionine beta-synthase: 100707752.
2) L-Cystathionine => L-Cysteine. L-Cystathionine + H2O <=> L-Cysteine + Ammonia + 2-Oxobutanoate (R01001, EC 4.4.1.1). Catalysed by cystathionine gamma-lyase: cth (100710175).

Further reactions:
* 3-Methyl-2-oxobutanoic acid <=> L-Valine. L-Valine + 2-Oxoglutarate <=> 3-Methyl-2-oxobutanoic acid + L-Glutamate (R01214, EC 2.6.1.42). Catalysed by branched-chain amino acid aminotransferase: bcat1 (100707807), bcat2 (100711018).
* (S)-3-Methyl-2-oxopentanoic acid <=> L-Isoleucine. L-Isoleucine + 2-Oxoglutarate <=> (S)-3-Methyl-2-oxopentanoic acid + L-Glutamate (R02199, EC 2.6.1.42). Catalysed by branched-chain amino acid aminotransferase: bcat1, bcat2.
* L-Homocysteine => L-Methionine. 5-Methyltetrahydrofolate + L-Homocysteine <=> Tetrahydrofolate + L-Methionine (R00946, EC 2.1.1.13). Catalysed by 5-methyltetrahydrofolate--homocysteine methyltransferase: mtr (100693817).
* L-Glutamate => N-Acetyl-L-glutamate. Acetyl-CoA + L-Glutamate <=> CoA + N-Acetyl-L-glutamate (R00259, EC 2.3.1.1). Catalysed by N-acetylglutamate synthase: nags (100697065).
* L-Threonine => 2-Oxobutanoate. L-Threonine <=> 2-Oxobutanoate + Ammonia (R00996, EC 4.3.1.19). Catalysed by threonine dehydratase: 100696142; L-serine/L-threonine ammonia-lyase: sdsl (100705758), sds (100707808).
* L-Methionine => S-Adenosyl-L-methionine. Orthophosphate + Diphosphate + S-Adenosyl-L-methionine <=> ATP + L-Methionine + H2O (R00177, EC 2.5.1.6). Catalysed by S-adenosylmethionine synthetase: mat2b (100695434), 100697074, mat2al (100699062), mat2aa (100702352), mat2ab (100703457), mat1a (100709625).
* N-Acetylornithine => L-Ornithine. N-Acetylornithine + H2O <=> Acetate + L-Ornithine (R00669, EC 3.5.1.14). Catalysed by aminoacylase: acy1 (100694810).
* D-Fructose 6-phosphate <=> D-Fructose 1,6-bisphosphate. ATP + D-Fructose 6-phosphate <=> ADP + D-Fructose 1,6-bisphosphate (R00756, EC 2.7.1.11). Catalysed by 6-phosphofructokinase 1: pfkmb (100534538), pfkpb (100698324), pfkpa (100702375), pfkma (100702997), pfkla (100711660).
* D-Fructose 1,6-bisphosphate <=> D-Glyceraldehyde 3-phosphate. D-Fructose 1,6-bisphosphate <=> Glycerone phosphate + D-Glyceraldehyde 3-phosphate (R01068, EC 4.1.2.13). Catalysed by fructose-bisphosphate aldolase, class I: aldoab (100534539), aldob (100694503), aldoca (100696248), aldocb (100704344).
* Phenylpyruvate => L-Phenylalanine. L-Phenylalanine + 2-Oxoglutarate <=> Phenylpyruvate + L-Glutamate (R00694, EC 2.6.1.1). Catalysed by aspartate aminotransferase, cytoplasmic: 100691210, got1 (100691284), got1l1 (100703097); aspartate aminotransferase, mitochondrial: got2 (100706906).
* 3-(4-Hydroxyphenyl)pyruvate => L-Tyrosine. L-Tyrosine + 2-Oxoglutarate <=> 3-(4-Hydroxyphenyl)pyruvate + L-Glutamate (R00734, EC 2.6.1.1). Catalysed by aspartate aminotransferase, cytoplasmic: 100691210, got1, got1l1; aspartate aminotransferase, mitochondrial: got2.
* D-Ribose 5-phosphate => 5-Phospho-alpha-D-ribose 1-diphosphate. ATP + D-Ribose 5-phosphate <=> AMP + 5-Phospho-alpha-D-ribose 1-diphosphate (R01049, EC 2.7.6.1). Catalysed by ribose-phosphate pyrophosphokinase: prps1b (100699473), 100699971.
* Pyruvate => Oxaloacetate. ATP + Pyruvate + HCO3- <=> ADP + Orthophosphate + Oxaloacetate (R00344, EC 6.4.1.1). Catalysed by pyruvate carboxylase: pcxb (100711594).
* L-Aspartate <=> Oxaloacetate. L-Aspartate + 2-Oxoglutarate <=> Oxaloacetate + L-Glutamate (R00355, EC 2.6.1.1). Catalysed by aspartate aminotransferase, cytoplasmic: 100691210, got1, got1l1; aspartate aminotransferase, mitochondrial: got2.
* L-Aspartate => L-Asparagine. ATP + L-Aspartate + L-Glutamine + H2O <=> AMP + Diphosphate + L-Asparagine + L-Glutamate (R00578, EC 6.3.5.4). Catalysed by asparagine synthase (glutamine-hydrolysing): asns (100693316).
* L-Glutamate => L-Glutamine. ATP + L-Glutamate + Ammonia <=> ADP + Orthophosphate + L-Glutamine (R00253, EC 6.3.1.2). Catalysed by glutamine synthetase: glula (100534445), glulb (100700186), 100710557.
* L-Threonine <=> Glycine. L-Threonine <=> Glycine + Acetaldehyde (R00751, EC 4.1.2.48). Catalysed by threonine aldolase: tha1 (100693061).
* Glycine <=> L-Serine. 5,10-Methylenetetrahydrofolate + Glycine + H2O <=> Tetrahydrofolate + L-Serine (R00945, EC 2.1.2.1). Catalysed by glycine hydroxymethyltransferase: 100690586, 100691894, shmt2 (100695852), shmt1 (100703155).
* L-Serine => Pyruvate. L-Serine <=> Pyruvate + Ammonia (R00220, EC 4.3.1.17, 4.3.1.19). Catalysed by threonine dehydratase: 100696142; L-serine/L-threonine ammonia-lyase: sdsl, sds.
* 2-Oxoglutarate <=> L-Glutamate. L-Alanine + 2-Oxoglutarate <=> Pyruvate + L-Glutamate (R00258, EC 2.6.1.2). Catalysed by alanine transaminase: gpt (100690242), 100703768, si:ch211-217a12.1 (100709690), 100710799, 102082087.
* (S)-1-Pyrroline-5-carboxylate => L-Proline. L-Proline + NAD+ <=> (S)-1-Pyrroline-5-carboxylate + NADH + H+ (R01248, EC 1.5.1.2). Catalysed by pyrroline-5-carboxylate reductase: pycr3, pycr1a, pycr1b.
* L-Phenylalanine => L-Tyrosine. Tetrahydrobiopterin + L-Phenylalanine + Oxygen <=> Dihydrobiopterin + L-Tyrosine + H2O (R01795, EC 1.14.16.1). Catalysed by phenylalanine-4-hydroxylase: pah (100534573).
* L-Leucine <=> 4-Methyl-2-oxopentanoate. L-Leucine + 2-Oxoglutarate <=> 4-Methyl-2-oxopentanoate + L-Glutamate (R01090, EC 2.6.1.42). Catalysed by branched-chain amino acid aminotransferase: bcat1, bcat2.

Modules complete in this genome:
* Serine biosynthesis, glycerate-3P => serine (M00020)
* Urea cycle (M00029)
* Cysteine biosynthesis, homocysteine + serine => cysteine (M00338)
* Citrate cycle, first carbon oxidation, oxaloacetate => 2-oxoglutarate (M00010)
* Glycolysis, core module involving three-carbon compounds (M00002)
* PRPP biosynthesis, ribose-5P => PRPP (M00005)
* Pentose phosphate pathway, non-oxidative phase, fructose-6P => ribose-5P (M00007)
* Proline biosynthesis, glutamate => proline (M00015)
* Arginine biosynthesis, ornithine => arginine (M00844)
